One subsystem of Path2Models BMID000000142082, a genome-scale metabolic model of Nocardia brasiliensis ATCC 700358: 25 reactions and 75 genes.
The model assigns no subsystems; reactions are grouped by the KEGG pathway of their KEGG reaction, so a group may be only a fragment of its pathway. Arrows are two-way because the pipeline did not curate directions.

1. (S)-3-Hydroxybutanoyl-CoA hydro-lyase, EC 4.2.1.-, 4.2.1.116, 4.2.1.17, 4.2.1.55
   H2O + crotonoyl-CoA(4-) <-> (S)-3-hydroxybutanoyl-CoA(4-)  (intracellular)
   Genes: O3I_001385 or O3I_002090 or O3I_002770 or O3I_002830 or O3I_002925 or O3I_003790 or O3I_006105 or O3I_006115 or O3I_010045 or O3I_029395 or O3I_032210 or O3I_037745 or O3I_039970 or O3I_040575

2. (S)-3-Hydroxybutanoyl-CoA:NAD+ oxidoreductase, EC 1.1.1.157, 1.1.1.211, 1.1.1.35
   H(+) + NADH(2-) + acetoacetyl-CoA(4-) <-> (S)-3-hydroxybutanoyl-CoA(4-) + NAD(+)  (intracellular)
   Genes: O3I_001385 or O3I_018995 or O3I_022790 or O3I_039165

3. (S)-3-Hydroxybutanoyl-CoA 3-epimerase, EC 5.1.2.3
   (R)-3-hydroxybutanoyl-CoA(4-) <-> (S)-3-hydroxybutanoyl-CoA(4-)  (intracellular)
   Genes: O3I_001385

4. (S)-3-Hydroxybutanoyl-CoA:NADP+ oxidoreductase, EC 1.1.1.157, 1.1.1.35
   H(+) + acetoacetyl-CoA(4-) + NADPH <-> (S)-3-hydroxybutanoyl-CoA(4-) + NADP(+)  (intracellular)
   Genes: O3I_018995 or O3I_022790 or O3I_039165 or O3I_001385

5. Succinate-semialdehyde:NADP+ oxidoreductase, EC 1.2.1.16, 1.2.1.79
   2 H(+) + succinate(2-) + NADPH <-> 4-oxobutanoate + H2O + NADP(+)  (intracellular)
   Genes: O3I_020190 or O3I_022535 or O3I_026075 or O3I_027170 or O3I_030440 or O3I_037715

6. Succinate-semialdehyde:NAD+ oxidoreductase, EC 1.2.1.16, 1.2.1.24
   2 H(+) + NADH(2-) + succinate(2-) <-> 4-oxobutanoate + H2O + NAD(+)  (intracellular)
   Genes: O3I_020190 or O3I_022535 or O3I_026075 or O3I_027170 or O3I_030440 or O3I_037715

7. (R)-3-Hydroxybutanoate:NAD+ oxidoreductase, EC 1.1.1.30
   (R)-3-hydroxybutanoate + NAD(+) <-> H(+) + NADH(2-) + acetoacetate  (intracellular)
   Genes: O3I_037955

8. (S)-3-hydroxy-3-methylglutaryl-CoA acetoacetate-lyase (acetyl-CoA-forming), EC 4.1.3.4
   acetoacetate + acetyl-CoA(4-) <-> (3S)-3-hydroxy-3-methylglutaryl-CoA(5-)  (intracellular)
   Genes: O3I_035370

9. acetyl-CoA:acetoacetyl-CoA C-acetyltransferase (thioester-hydrolysing, carboxymethyl-forming), EC 2.3.3.10, 4.1.3.5
   H(+) + CoA + (3S)-3-hydroxy-3-methylglutaryl-CoA(5-) <-> acetoacetyl-CoA(4-) + H2O + acetyl-CoA(4-)  (intracellular)
   Genes: O3I_007955 or O3I_033250

10. Acetyl-CoA:acetyl-CoA C-acetyltransferase, EC 2.3.1.16, 2.3.1.9
   CoA + acetoacetyl-CoA(4-) <-> 2 acetyl-CoA(4-)  (intracellular)
   Genes: O3I_001380 or O3I_002800 or O3I_002865 or O3I_002885 or O3I_003935 or O3I_006345 or O3I_014030 or O3I_014315 or O3I_036515 or O3I_040580 or O3I_040660

11. (E)-Glutaconate CoA-transferase, EC 2.8.3.12
   H(+) + 2-hydroxyglutarate(2-) + acetyl-CoA(4-) <-> acetate + 2-Hydroxyglutaryl-CoA  (intracellular)
   Genes: O3I_021780 or O3I_021785

12. Acetyl-CoA:formate C-acetyltransferase, EC 1.97.1.4, 2.3.1.54
   CoA + pyruvate <-> acetyl-CoA(4-) + formate  (intracellular)
   Genes: O3I_005490 or O3I_005965 or O3I_005970 or O3I_005975 or O3I_010885 or O3I_015925 or O3I_019190 or O3I_019195 or O3I_019200 or O3I_019205 or O3I_037780 or O3I_039495

13. pyruvate:ferredoxin 2-oxidoreductase (CoA-acetylating), EC 1.2.7.-, 1.2.7.1
   H(+) + CO(2) + reduced ferredoxin + acetyl-CoA(4-) <-> CoA + oxidized ferredoxin + pyruvate  (intracellular)
   Genes: O3I_005490 or O3I_005965 or O3I_005970 or O3I_005975 or O3I_010885 or O3I_015925 or O3I_019190 or O3I_019195 or O3I_019200 or O3I_019205 or O3I_037780 or O3I_039495

14. pyruvate:pyruvate acetaldehydetransferase (decarboxylating), EC 2.2.1.6, 4.1.3.18
   H(+) + 2 pyruvate <-> CO(2) + 2-acetyllactate  (intracellular)
   Genes: O3I_014275 or O3I_031910 or O3I_031915 or O3I_041035

15. L-glutamate 1-carboxy-lyase (4-aminobutanoate-forming), EC 4.1.1.15, 4.1.1.19
   H(+) + L-glutamate <-> CO(2) + 4-aminobutanoate  (intracellular)
   Genes: O3I_003125

16. 4-aminobutanoate:2-oxoglutarate aminotransferase, EC 2.6.1.19
   4-oxobutanoate + L-glutamate <-> 4-aminobutanoate + 2-oxoglutarate  (intracellular)
   Genes: O3I_022530 or O3I_030445

17. 4-aminobutyrate transaminase (pyruvate dependent), EC 2.6.1.-, 2.6.1.96
   4-oxobutanoate + L-alanine zwitterion <-> 4-aminobutanoate + pyruvate  (intracellular)
   Genes: O3I_022530 or O3I_030445

18. (R)-Malate:NAD+ oxidoreductase (decarboxylating), EC 1.1.1.83
   (R)-malate(2-) + NAD(+) <-> NADH(2-) + CO(2) + pyruvate  (intracellular)
   Genes: O3I_016290 or O3I_030435

19. butanal:NAD+ oxidoreductase (CoA-acylating), EC 1.2.1.10, 1.2.1.57
   H(+) + NADH(2-) + butanoyl-CoA <-> butanal + CoA + NAD(+)  (intracellular)
   Genes: O3I_002625

20. Butanoyl-CoA:(acceptor) 2,3-oxidoreductase, EC 1.3.1.44, 1.3.8.1, 1.3.99.2
   H(+) + NADH(2-) + crotonoyl-CoA(4-) <-> butanoyl-CoA + NAD(+)  (intracellular)
   Genes: O3I_017835 or O3I_022680 or O3I_024075 or O3I_024515

21. Butanoyl-CoA:oxygen 2-oxidoreductase, EC 1.3.3.6, 1.3.8.1, 1.3.8.7, 1.3.99.-, 1.3.99.2, 1.3.99.3
   H(+) + crotonoyl-CoA(4-) + FADH2 <-> H(+) + butanoyl-CoA + FAD  (intracellular)
   Genes: O3I_017835 or O3I_022680 or O3I_024075 or O3I_024515

22. Acetoacetate:CoA ligase (AMP-forming), EC 6.2.1.16
   diphosphate(3-) + acetoacetyl-CoA(4-) + AMP <-> CoA + acetoacetate + ATP  (intracellular)
   Genes: O3I_037990

23. R04254, EC 2.3.1.-
   CoA + poly(3-hydroxybutyrate) <-> (R)-3-hydroxybutanoyl-CoA(4-)  (intracellular)
   Genes: O3I_034890

24. Succinate:ubiquinone oxidoreductase, EC 1.3.5.1
   succinate(2-) + Ubiquinone <-> Ubiquinol + fumarate(2-)  (intracellular)
   Genes: O3I_005380 or O3I_005385 or O3I_005390 or O3I_005395 or O3I_041735 or O3I_041740

25. Maleate cis-trans-isomerase, EC 5.2.1.1
   fumarate(2-) <-> maleate(2-)  (intracellular)
   Genes: O3I_030465

Genes: O3I_001385, O3I_018995, O3I_022790, O3I_039165, O3I_002090, O3I_002770, O3I_002830, O3I_002925, O3I_003790, O3I_006105, O3I_006115, O3I_010045, O3I_029395, O3I_032210, O3I_037745, O3I_039970, O3I_040575, O3I_017835, O3I_022680, O3I_024075, O3I_024515, O3I_001380, O3I_002800, O3I_002865, O3I_002885, O3I_003935, O3I_006345, O3I_014030, O3I_014315, O3I_036515, O3I_040580, O3I_040660, O3I_007955, O3I_033250, O3I_035370, O3I_037955, O3I_020190, O3I_022535, O3I_026075, O3I_027170, O3I_030440, O3I_037715, O3I_022530, O3I_030445, O3I_003125, O3I_014275, O3I_031910, O3I_031915, O3I_041035, O3I_037990, O3I_034890, O3I_002625, O3I_016290, O3I_030435, O3I_030465, O3I_021780, O3I_021785, O3I_005490, O3I_005965, O3I_005970, O3I_005975, O3I_010885, O3I_015925, O3I_019190, O3I_019195, O3I_019200, O3I_019205, O3I_037780, O3I_039495, O3I_005380, O3I_005385, O3I_005390, O3I_005395, O3I_041735, O3I_041740

Subsystem: Butanoate metabolism